One subsystem of 1302.83 (emmamglass/PATHGENN), a genome-scale metabolic model of Streptococcus gordonii: 4 reactions and 7 genes.
The model file names no subsystems; reactions are grouped by the subsystem or pathway that their identifiers have in BiGG, VMH, KEGG or MetaCyc, so a group may be only a fragment of its pathway.
The model names genes by KEGG entries, such as vei:Veis_0353. These are probably homologs, not this organism's own genes.

1. Acylamide aminohydrolase, EC 3.5.1.4
   Benzamide + H2O -> Benzoate + NH3  (cytosol)
   Genes: vei:Veis_0353 or fbt:D770_25305 or lagg:B0E33_10030

2. 4-Nitrophenylphosphatase, EC 3.1.3.1, 3.1.3.2, 3.1.3.41
   4-Nitrophenyl phosphate + H2O <-> PNP + Phosphate  (cytosol)
   Genes: sgo:SGO_1327 or brs:S23_45840

3. (S)-2-Hydroxy-2-Phenylacetate:Acceptor 2-Oxidoreductase, EC 1.1.99.31
   (S)-Mandelate + FMN <-> Benzoylformate + FMNH2  (cytosol)
   Genes: bhm:D558_0941

4. Benzoyl phosphate phosphohydrolase, EC 3.6.1.7
   Benzoyl phosphate + H2O -> Phosphate + H+ + Benzoate  (cytosol)
   Genes: sgo:SGO_0522

Subsystem: Aminobenzoate degradation